One subsystem of SRR9220522.asm1 (Gibbons-Lab/2021_microbiome_course_data), a genome-scale metabolic model of an organism or community that the file does not name: 3 reactions and 2 genes.
The model file names no subsystems; reactions are grouped by the subsystem or pathway that their identifiers have in BiGG, VMH, KEGG or MetaCyc, so a group may be only a fragment of its pathway.

reaction | equation | compartment | EC | gene rule | PMID
Phosphoribosylformylglycinamidine synthase | ATP + N2-Formyl-N1-(5-phospho-D-ribosyl)glycinamide + L-Glutamine + H2O → ADP + 2-(Formamido)-N1-(5-phospho-D-ribosyl)acetamidine + L-Glutamate + 2 H+ + Phosphate | cytosol | 6.3.5.3 | k141_10_66 | -
Phosphoribosylaminoimidazole synthetase | ATP + 2-(Formamido)-N1-(5-phospho-D-ribosyl)acetamidine → ADP + 5-amino-1-(5-phospho-D-ribosyl)imidazole + H+ + Phosphate | cytosol | 6.3.3.1 | k141_10_62 | -
Uricase | 2 H2O + O2 + Urate → Allantoin + CO2 + Hydrogen peroxide | cytosol | 1.7.3.3 | - | -

Subsystem: Nucleotides and nucleic acids